Transport, extracellular in Mus musculus (part 13 of 36)
Subsystem of Mus musculus (SchroederLabWSU/ecMMU1868-TPS), a genome-scale metabolic model of Mus musculus. It holds 6163 reactions and 291 genes.

1795. Resistance-Nodulation-Cell Division (RND) TCDB:2.A.60.1.5
   9S,11,15S-Trihydroxy-Thromboxa-5Z,13E-Dien-1-Oic Acid [extracellular] + Reduced Glutathione [cytoplasm] + Bicarbonate [cytoplasm] + 0.025957 prot_Q8BZU3 [cytoplasm] => 9S,11,15S-Trihydroxy-Thromboxa-5Z,13E-Dien-1-Oic Acid [cytoplasm] + Reduced Glutathione [extracellular] + Bicarbonate [extracellular]
   Genes: Slco2b1

1796. Organic anion transporter 5 Utilized transport (reversible)
   9S,11,15S-Trihydroxy-Thromboxa-5Z,13E-Dien-1-Oic Acid [cytoplasm] + 3.73863 prot_Q76M72 [cytoplasm] => 9S,11,15S-Trihydroxy-Thromboxa-5Z,13E-Dien-1-Oic Acid [extracellular]
   Genes: Slc22a27

1797. Resistance-Nodulation-Cell Division (RND) TCDB:2.A.60.1.5
   9S,11,15S-Trihydroxy-Thromboxa-5Z,13E-Dien-1-Oic Acid [extracellular] + Glutathionyl-Leuc4 [cytoplasm] + Bicarbonate [cytoplasm] + 0.0292857 prot_Q8BZU3 [cytoplasm] => 9S,11,15S-Trihydroxy-Thromboxa-5Z,13E-Dien-1-Oic Acid [cytoplasm] + Glutathionyl-Leuc4 [extracellular] + Bicarbonate [extracellular]
   Genes: Slco2b1

1798. Organic anion transporter 5 Utilized transport (reversible)
   9S,11,15S-Trihydroxy-Thromboxa-5Z,13E-Dien-1-Oic Acid [cytoplasm] + 26.8616 prot_Q8VCA0 [cytoplasm] => 9S,11,15S-Trihydroxy-Thromboxa-5Z,13E-Dien-1-Oic Acid [extracellular]
   Genes: Slc22a19

1799. Resistance-Nodulation-Cell Division (RND) TCDB:2.A.60.1.5
   9S,11,15S-Trihydroxy-Thromboxa-5Z,13E-Dien-1-Oic Acid [extracellular] + 1-(S-Glutathionyl)-2,4-Dinitrobenzene [cytoplasm] + Bicarbonate [cytoplasm] + 0.0090418 prot_Q8BZU3 [cytoplasm] => 9S,11,15S-Trihydroxy-Thromboxa-5Z,13E-Dien-1-Oic Acid [cytoplasm] + 1-(S-Glutathionyl)-2,4-Dinitrobenzene [extracellular] + Bicarbonate [extracellular]
   Genes: Slco2b1

1800. Organic anion transporter 5 Utilized transport (reversible)
   9S,11,15S-Trihydroxy-Thromboxa-5Z,13E-Dien-1-Oic Acid [cytoplasm] + 9.85556 prot_Q8VDE6 [cytoplasm] => 9S,11,15S-Trihydroxy-Thromboxa-5Z,13E-Dien-1-Oic Acid [extracellular]
   Genes: Slc22a26

1801. Resistance-Nodulation-Cell Division (RND) TCDB:2.A.60.1.5
   9S,11,15S-Trihydroxy-Thromboxa-5Z,13E-Dien-1-Oic Acid [extracellular] + S-Glutathionyl-Ethacrynic-Acid [cytoplasm] + Bicarbonate [cytoplasm] + 0.0292857 prot_Q8BZU3 [cytoplasm] => 9S,11,15S-Trihydroxy-Thromboxa-5Z,13E-Dien-1-Oic Acid [cytoplasm] + S-Glutathionyl-Ethacrynic-Acid [extracellular] + Bicarbonate [extracellular]
   Genes: Slco2b1

1802. Organic anion transporter 5 Utilized transport (reversible)
   9S,11,15S-Trihydroxy-Thromboxa-5Z,13E-Dien-1-Oic Acid [cytoplasm] + 3.36703 prot_A0JNU1 [cytoplasm] => 9S,11,15S-Trihydroxy-Thromboxa-5Z,13E-Dien-1-Oic Acid [extracellular]
   Genes: Slc22a29

1803. Organic anion transporter 5 Utilized transport
   9S,11,15S-Trihydroxy-Thromboxa-5Z,13E-Dien-1-Oic Acid [extracellular] + 3.73863 prot_Q76M72 [cytoplasm] => 9S,11,15S-Trihydroxy-Thromboxa-5Z,13E-Dien-1-Oic Acid [cytoplasm]
   Genes: Slc22a27

1804. Organic anion transporter 5 Utilized transport (reversible)
   9S,11,15S-Trihydroxy-Thromboxa-5Z,13E-Dien-1-Oic Acid [cytoplasm] + 3.8397 prot_Q810T7 [cytoplasm] => 9S,11,15S-Trihydroxy-Thromboxa-5Z,13E-Dien-1-Oic Acid [extracellular]
   Genes: Slc22a30

1805. Organic anion transporter 5 Utilized transport
   9S,11,15S-Trihydroxy-Thromboxa-5Z,13E-Dien-1-Oic Acid [extracellular] + 26.8616 prot_Q8VCA0 [cytoplasm] => 9S,11,15S-Trihydroxy-Thromboxa-5Z,13E-Dien-1-Oic Acid [cytoplasm]
   Genes: Slc22a19

1806. Organic anion transporter 5 Utilized transport (reversible)
   9S,11,15S-Trihydroxy-Thromboxa-5Z,13E-Dien-1-Oic Acid [cytoplasm] + 1.90279 prot_Q8BWE8 [cytoplasm] => 9S,11,15S-Trihydroxy-Thromboxa-5Z,13E-Dien-1-Oic Acid [extracellular]
   Genes: Slc22a28

1807. Organic anion transporter 5 Utilized transport
   9S,11,15S-Trihydroxy-Thromboxa-5Z,13E-Dien-1-Oic Acid [extracellular] + 9.85556 prot_Q8VDE6 [cytoplasm] => 9S,11,15S-Trihydroxy-Thromboxa-5Z,13E-Dien-1-Oic Acid [cytoplasm]
   Genes: Slc22a26

1808. Organic anion transporter 5 Utilized transport
   9S,11,15S-Trihydroxy-Thromboxa-5Z,13E-Dien-1-Oic Acid [extracellular] + 3.36703 prot_A0JNU1 [cytoplasm] => 9S,11,15S-Trihydroxy-Thromboxa-5Z,13E-Dien-1-Oic Acid [cytoplasm]
   Genes: Slc22a29

1809. Organic anion transporter 5 Utilized transport
   9S,11,15S-Trihydroxy-Thromboxa-5Z,13E-Dien-1-Oic Acid [extracellular] + 3.8397 prot_Q810T7 [cytoplasm] => 9S,11,15S-Trihydroxy-Thromboxa-5Z,13E-Dien-1-Oic Acid [cytoplasm]
   Genes: Slc22a30

1810. Organic anion transporter 5 Utilized transport
   9S,11,15S-Trihydroxy-Thromboxa-5Z,13E-Dien-1-Oic Acid [extracellular] + 1.90279 prot_Q8BWE8 [cytoplasm] => 9S,11,15S-Trihydroxy-Thromboxa-5Z,13E-Dien-1-Oic Acid [cytoplasm]
   Genes: Slc22a28

1811. Resistance-Nodulation-Cell Division (RND) TCDB:2.A.60.1.5 (reversible)
   Reduced Glutathione [extracellular] + Bicarbonate [extracellular] + Leukotriene E4 [cytoplasm] + 0.0120804 prot_Q8BZU3 [cytoplasm] => Reduced Glutathione [cytoplasm] + Bicarbonate [cytoplasm] + Leukotriene E4 [extracellular]
   Genes: Slco2b1

1812. Resistance-Nodulation-Cell Division (RND) TCDB:2.A.60.1.14
   Reduced Glutathione [cytoplasm] + Bicarbonate [cytoplasm] + 4.25662 prot_Q99K89 [cytoplasm] + L-Thyroxine [extracellular] => Reduced Glutathione [extracellular] + Bicarbonate [extracellular] + L-Thyroxine [cytoplasm]
   Genes: Slco1a5

1813. Resistance-Nodulation-Cell Division (RND) TCDB:2.A.60.1.14 (reversible)
   Reduced Glutathione [extracellular] + Bicarbonate [extracellular] + Histamine [cytoplasm] + 4.25662 prot_Q99K89 [cytoplasm] => Reduced Glutathione [cytoplasm] + Bicarbonate [cytoplasm] + Histamine [extracellular]
   Genes: Slco1a5

1814. Resistance-Nodulation-Cell Division (RND) TCDB:2.A.60.1.14
   Reduced Glutathione [cytoplasm] + Bicarbonate [cytoplasm] + 4.25662 prot_Q99K89 [cytoplasm] + 3,3,5-Triiodo-L-Thyronine [extracellular] => Reduced Glutathione [extracellular] + Bicarbonate [extracellular] + 3,3,5-Triiodo-L-Thyronine [cytoplasm]
   Genes: Slco1a5

1815. Resistance-Nodulation-Cell Division (RND) TCDB:2.A.60.1.14 (reversible)
   Reduced Glutathione [extracellular] + Bicarbonate [extracellular] + Norepinephrine [cytoplasm] + 4.25662 prot_Q99K89 [cytoplasm] => Reduced Glutathione [cytoplasm] + Bicarbonate [cytoplasm] + Norepinephrine [extracellular]
   Genes: Slco1a5

1816. Resistance-Nodulation-Cell Division (RND) TCDB:2.A.60.1.14
   Reduced Glutathione [cytoplasm] + Bicarbonate [cytoplasm] + Prostaglandin E2 [extracellular] + 4.25662 prot_Q99K89 [cytoplasm] => Reduced Glutathione [extracellular] + Bicarbonate [extracellular] + Prostaglandin E2 [cytoplasm]
   Genes: Slco1a5

1817. Resistance-Nodulation-Cell Division (RND) TCDB:2.A.60.1.14 (reversible)
   Acetylcholine [cytoplasm] + Reduced Glutathione [extracellular] + Bicarbonate [extracellular] + 4.25662 prot_Q99K89 [cytoplasm] => Acetylcholine [extracellular] + Reduced Glutathione [cytoplasm] + Bicarbonate [cytoplasm]
   Genes: Slco1a5

1818. Resistance-Nodulation-Cell Division (RND) TCDB:2.A.60.1.14
   Acetylcholine [extracellular] + Reduced Glutathione [cytoplasm] + Bicarbonate [cytoplasm] + 4.25662 prot_Q99K89 [cytoplasm] => Acetylcholine [cytoplasm] + Reduced Glutathione [extracellular] + Bicarbonate [extracellular]
   Genes: Slco1a5

1819. Acetylcholine Secretion via Secretory Vesicle (ATP Driven)
   Acetylcholine [cytoplasm] + ATP [cytoplasm] + H2O [cytoplasm] + 3.44963 prot_Q3TYJ1 [cytoplasm] => Acetylcholine [extracellular] + ADP [cytoplasm] + H+ [cytoplasm] + Orthophosphate [cytoplasm]
   Genes: Slc18a3

1820. Major Facilitator(MFS) TCDB:2.A.1.19.1
   Acetylcholine [extracellular] + 13.5748 prot_A0A3B2WB35 [cytoplasm] => Acetylcholine [cytoplasm]
   Genes: Slc22a1

1821. Major Facilitator(MFS) TCDB:2.A.1.19.1 (reversible)
   Acetylcholine [cytoplasm] + 13.5748 prot_A0A3B2WB35 [cytoplasm] => Acetylcholine [extracellular]
   Genes: Slc22a1

1822. Resistance-Nodulation-Cell Division (RND) TCDB:2.A.60.1.14 (reversible)
   Dopamine [cytoplasm] + Reduced Glutathione [extracellular] + Bicarbonate [extracellular] + 4.25662 prot_Q99K89 [cytoplasm] => Dopamine [extracellular] + Reduced Glutathione [cytoplasm] + Bicarbonate [cytoplasm]
   Genes: Slco1a5

1823. Dopa Transport by Ent4
   Dopamine [extracellular] + H+ [extracellular] + 13.1765 prot_Q8R139 [cytoplasm] => Dopamine [cytoplasm] + H+ [cytoplasm]
   Genes: Slc29a4

1824. Dopa Transport by Ent4 (reversible)
   Dopamine [cytoplasm] + H+ [cytoplasm] + 13.1765 prot_Q8R139 [cytoplasm] => Dopamine [extracellular] + H+ [extracellular]
   Genes: Slc29a4

1825. DOPAt4 LPAREN 2 RPAREN r
   Dopamine [extracellular] + 2 Sodium [extracellular] + 5.02009 prot_O55192 [cytoplasm] => Dopamine [cytoplasm] + 2 Sodium [cytoplasm]
   Genes: Slc6a2

1826. Secretion of Dopamine via Secretory Vesicle (ATP Driven)
   ATP [cytoplasm] + Dopamine [cytoplasm] + H2O [cytoplasm] + 30.8123 prot_Q8BKW3 [cytoplasm] => ADP [cytoplasm] + Dopamine [extracellular] + H+ [cytoplasm] + Orthophosphate [cytoplasm]
   Genes: Slc18a1

1827. DOPAt4 LPAREN 2 RPAREN r
   Dopamine [extracellular] + 2 Sodium [extracellular] + 1.18018 prot_Q61327 [cytoplasm] => Dopamine [cytoplasm] + 2 Sodium [cytoplasm]
   Genes: Slc6a3

1828. Secretion of Dopamine via Secretory Vesicle (ATP Driven)
   ATP [cytoplasm] + Dopamine [cytoplasm] + H2O [cytoplasm] + 6.42802 prot_Q66L40 [cytoplasm] => ADP [cytoplasm] + Dopamine [extracellular] + H+ [cytoplasm] + Orthophosphate [cytoplasm]
   Genes: Slc18a2

1829. Dopamine uniport
   Dopamine [extracellular] + 7.1992 prot_A0A3B2W7B3 [cytoplasm] => Dopamine [cytoplasm]
   Genes: Slc22a3

1830. DOPAt4 LPAREN 2 RPAREN r (reversible)
   Dopamine [cytoplasm] + 2 Sodium [cytoplasm] + 5.02009 prot_O55192 [cytoplasm] => Dopamine [extracellular] + 2 Sodium [extracellular]
   Genes: Slc6a2

1831. Dopamine uniport
   Dopamine [extracellular] + 5.70039 prot_O70577 [cytoplasm] => Dopamine [cytoplasm]
   Genes: Slc22a2

1832. DOPAt4 LPAREN 2 RPAREN r (reversible)
   Dopamine [cytoplasm] + 2 Sodium [cytoplasm] + 1.18018 prot_Q61327 [cytoplasm] => Dopamine [extracellular] + 2 Sodium [extracellular]
   Genes: Slc6a3

1833. Dopamine uniport
   Dopamine [extracellular] + 1.98113 prot_Q3USA0 [cytoplasm] => Dopamine [cytoplasm]
   Genes: Slc22a5

1834. Dopamine uniport (reversible)
   Dopamine [cytoplasm] + 7.1992 prot_A0A3B2W7B3 [cytoplasm] => Dopamine [extracellular]
   Genes: Slc22a3

1835. HMR 9614
   Dopamine [extracellular] + Sodium [extracellular] + 1.18018 prot_Q61327 [cytoplasm] => Dopamine [cytoplasm] + Sodium [cytoplasm]
   Genes: Slc6a3

1836. Dopamine uniport (reversible)
   Dopamine [cytoplasm] + 5.70039 prot_O70577 [cytoplasm] => Dopamine [extracellular]
   Genes: Slc22a2

1837. Resistance-Nodulation-Cell Division (RND) TCDB:2.A.60.1.14
   Dopamine [extracellular] + Reduced Glutathione [cytoplasm] + Bicarbonate [cytoplasm] + 4.25662 prot_Q99K89 [cytoplasm] => Dopamine [cytoplasm] + Reduced Glutathione [extracellular] + Bicarbonate [extracellular]
   Genes: Slco1a5

1838. Dopamine uniport (reversible)
   Dopamine [cytoplasm] + 1.98113 prot_Q3USA0 [cytoplasm] => Dopamine [extracellular]
   Genes: Slc22a5

1839. Resistance-Nodulation-Cell Division (RND) TCDB:2.A.60.1.2 (reversible)
   Arachidonate [cytoplasm] + Reduced Glutathione [extracellular] + Bicarbonate [extracellular] + 2.03531 prot_Q3TED0 [cytoplasm] => Arachidonate [extracellular] + Reduced Glutathione [cytoplasm] + Bicarbonate [cytoplasm]
   Genes: Slco2a1

1840. Arachidonate (N-C18:1) Transport by FATP
   Arachidonate [extracellular] + ATP [cytoplasm] + CoA [cytoplasm] + 1.59688 prot_Q3TN26 [cytoplasm] => AMP [cytoplasm] + Arachidonoyl Coenzyme A [cytoplasm] + Diphosphate [cytoplasm]
   Genes: Slc27a1

1841. Arachidonate (N-C18:1) Transport by FATP
   Arachidonate [extracellular] + ATP [cytoplasm] + CoA [cytoplasm] + 0.175153 prot_Q91VE0 [cytoplasm] => AMP [cytoplasm] + Arachidonoyl Coenzyme A [cytoplasm] + Diphosphate [cytoplasm]
   Genes: Slc27a4

1842. Fatty acid transport via diffusion
   Arachidonate [extracellular] + 3.6344 prot_Q4LDG0 [cytoplasm] => Arachidonate [cytoplasm]
   Genes: Slc27a5

1843. Fatty acid transport via diffusion (reversible)
   Arachidonate [cytoplasm] + 3.6344 prot_Q4LDG0 [cytoplasm] => Arachidonate [extracellular]
   Genes: Slc27a5

1844. Fatty acid electroneutral transport (reversible)
   Arachidonate [extracellular] + Sodium [extracellular] + 3.6344 prot_Q4LDG0 [cytoplasm] => Arachidonate [cytoplasm] + Sodium [cytoplasm]
   Genes: Slc27a5

1845. Fatty acid electroneutral transport
   Arachidonate [cytoplasm] + Sodium [cytoplasm] + 3.6344 prot_Q4LDG0 [cytoplasm] => Arachidonate [extracellular] + Sodium [extracellular]
   Genes: Slc27a5

1846. Resistance-Nodulation-Cell Division (RND) TCDB:2.A.60.1.5
   Glutathionyl-Leuc4 [cytoplasm] + Arachidonate [extracellular] + Bicarbonate [cytoplasm] + 0.0187648 prot_Q8BZU3 [cytoplasm] => Glutathionyl-Leuc4 [extracellular] + Arachidonate [cytoplasm] + Bicarbonate [extracellular]
   Genes: Slco2b1

1847. ATP-binding Cassette (ABC) TCDB:3.A.1.211.1
   Arachidonate [cytoplasm] + ATP [cytoplasm] + H2O [cytoplasm] + 16.0494 prot_Q8BPY1 [cytoplasm] => ADP [cytoplasm] + Arachidonate [extracellular] + H+ [cytoplasm] + Orthophosphate [cytoplasm]
   Genes: Abca1

1848. Resistance-Nodulation-Cell Division (RND) TCDB:2.A.60.1.5
   1-(S-Glutathionyl)-2,4-Dinitrobenzene [cytoplasm] + Arachidonate [extracellular] + Bicarbonate [cytoplasm] + 0.0090418 prot_Q8BZU3 [cytoplasm] => 1-(S-Glutathionyl)-2,4-Dinitrobenzene [extracellular] + Arachidonate [cytoplasm] + Bicarbonate [extracellular]
   Genes: Slco2b1

1849. Resistance-Nodulation-Cell Division (RND) TCDB:2.A.60.1.2 (reversible)
   Reduced Glutathione [extracellular] + Bicarbonate [extracellular] + Leukotriene D4 [cytoplasm] + 2.03531 prot_Q3TED0 [cytoplasm] => Reduced Glutathione [cytoplasm] + Bicarbonate [cytoplasm] + Leukotriene D4 [extracellular]
   Genes: Slco2a1

1850. Resistance-Nodulation-Cell Division (RND) TCDB:2.A.60.1.5
   Reduced Glutathione [cytoplasm] + Bicarbonate [cytoplasm] + Leukotriene C4 [extracellular] + 0.0119495 prot_Q8BZU3 [cytoplasm] => Reduced Glutathione [extracellular] + Bicarbonate [extracellular] + Leukotriene C4 [cytoplasm]
   Genes: Slco2b1

1851. Resistance-Nodulation-Cell Division (RND) TCDB:2.A.60.1.2 (reversible)
   Reduced Glutathione [extracellular] + Bicarbonate [extracellular] + 2.03531 prot_Q3TED0 [cytoplasm] + W-Hydroxyl Arachidonic Acid [cytoplasm] => Reduced Glutathione [cytoplasm] + Bicarbonate [cytoplasm] + W-Hydroxyl Arachidonic Acid [extracellular]
   Genes: Slco2a1

1852. Resistance-Nodulation-Cell Division (RND) TCDB:2.A.60.1.5
   Reduced Glutathione [cytoplasm] + Bicarbonate [cytoplasm] + Leukotriene E4 [extracellular] + 0.0120804 prot_Q8BZU3 [cytoplasm] => Reduced Glutathione [extracellular] + Bicarbonate [extracellular] + Leukotriene E4 [cytoplasm]
   Genes: Slco2b1

1853. Resistance-Nodulation-Cell Division (RND) TCDB:2.A.60.1.2 (reversible)
   Reduced Glutathione [extracellular] + Bicarbonate [extracellular] + Leukotriene A4 [cytoplasm] + 2.03531 prot_Q3TED0 [cytoplasm] => Reduced Glutathione [cytoplasm] + Bicarbonate [cytoplasm] + Leukotriene A4 [extracellular]
   Genes: Slco2a1

1854. Resistance-Nodulation-Cell Division (RND) TCDB:2.A.60.1.14
   Reduced Glutathione [cytoplasm] + Bicarbonate [cytoplasm] + Histamine [extracellular] + 4.25662 prot_Q99K89 [cytoplasm] => Reduced Glutathione [extracellular] + Bicarbonate [extracellular] + Histamine [cytoplasm]
   Genes: Slco1a5

1855. Resistance-Nodulation-Cell Division (RND) TCDB:2.A.60.1.2 (reversible)
   Reduced Glutathione [extracellular] + Bicarbonate [extracellular] + Leukotriene B4 [cytoplasm] + 2.03531 prot_Q3TED0 [cytoplasm] => Reduced Glutathione [cytoplasm] + Bicarbonate [cytoplasm] + Leukotriene B4 [extracellular]
   Genes: Slco2a1

1856. Resistance-Nodulation-Cell Division (RND) TCDB:2.A.60.1.14
   Reduced Glutathione [cytoplasm] + Bicarbonate [cytoplasm] + Norepinephrine [extracellular] + 4.25662 prot_Q99K89 [cytoplasm] => Reduced Glutathione [extracellular] + Bicarbonate [extracellular] + Norepinephrine [cytoplasm]
   Genes: Slco1a5

1857. Resistance-Nodulation-Cell Division (RND) TCDB:2.A.60.1.2 (reversible)
   Reduced Glutathione [extracellular] + Bicarbonate [extracellular] + Leukotriene F4 [cytoplasm] + 2.03531 prot_Q3TED0 [cytoplasm] => Reduced Glutathione [cytoplasm] + Bicarbonate [cytoplasm] + Leukotriene F4 [extracellular]
   Genes: Slco2a1

1858. Resistance-Nodulation-Cell Division (RND) TCDB:2.A.60.1.14
   Reduced Glutathione [cytoplasm] + Bicarbonate [cytoplasm] + 4.25662 prot_Q99K89 [cytoplasm] + Serotonin [extracellular] => Reduced Glutathione [extracellular] + Bicarbonate [extracellular] + Serotonin [cytoplasm]
   Genes: Slco1a5

1859. Resistance-Nodulation-Cell Division (RND) TCDB:2.A.60.1.2 (reversible)
   Prostaglandin-A1 [cytoplasm] + Reduced Glutathione [extracellular] + Bicarbonate [extracellular] + 2.03531 prot_Q3TED0 [cytoplasm] => Prostaglandin-A1 [extracellular] + Reduced Glutathione [cytoplasm] + Bicarbonate [cytoplasm]
   Genes: Slco2a1

1860. Resistance-Nodulation-Cell Division (RND) TCDB:2.A.60.1.5
   Glutathionyl-Leuc4 [cytoplasm] + Prostaglandin-A1 [extracellular] + Bicarbonate [cytoplasm] + 0.0292857 prot_Q8BZU3 [cytoplasm] => Glutathionyl-Leuc4 [extracellular] + Prostaglandin-A1 [cytoplasm] + Bicarbonate [extracellular]
   Genes: Slco2b1

1861. Organic anion transporter 5 Utilized transport (reversible)
   Prostaglandin-A1 [cytoplasm] + 1.8638 prot_Q76M72 [cytoplasm] => Prostaglandin-A1 [extracellular]
   Genes: Slc22a27

1862. Resistance-Nodulation-Cell Division (RND) TCDB:2.A.60.1.5
   1-(S-Glutathionyl)-2,4-Dinitrobenzene [cytoplasm] + Prostaglandin-A1 [extracellular] + Bicarbonate [cytoplasm] + 0.0090418 prot_Q8BZU3 [cytoplasm] => 1-(S-Glutathionyl)-2,4-Dinitrobenzene [extracellular] + Prostaglandin-A1 [cytoplasm] + Bicarbonate [extracellular]
   Genes: Slco2b1

1863. Organic anion transporter 5 Utilized transport (reversible)
   Prostaglandin-A1 [cytoplasm] + 1.82832 prot_Q8VCA0 [cytoplasm] => Prostaglandin-A1 [extracellular]
   Genes: Slc22a19

1864. Resistance-Nodulation-Cell Division (RND) TCDB:2.A.60.1.5
   S-Glutathionyl-Ethacrynic-Acid [cytoplasm] + Prostaglandin-A1 [extracellular] + Bicarbonate [cytoplasm] + 0.0292857 prot_Q8BZU3 [cytoplasm] => S-Glutathionyl-Ethacrynic-Acid [extracellular] + Prostaglandin-A1 [cytoplasm] + Bicarbonate [extracellular]
   Genes: Slco2b1

1865. Organic anion transporter 5 Utilized transport (reversible)
   Prostaglandin-A1 [cytoplasm] + 1.83403 prot_Q8VDE6 [cytoplasm] => Prostaglandin-A1 [extracellular]
   Genes: Slc22a26

1866. Resistance-Nodulation-Cell Division (RND) TCDB:2.A.60.1.2
   Prostaglandin-A1 [extracellular] + Reduced Glutathione [cytoplasm] + Bicarbonate [cytoplasm] + 2.03531 prot_Q3TED0 [cytoplasm] => Prostaglandin-A1 [cytoplasm] + Reduced Glutathione [extracellular] + Bicarbonate [extracellular]
   Genes: Slco2a1

1867. Organic anion transporter 5 Utilized transport (reversible)
   Prostaglandin-A1 [cytoplasm] + 1.53505 prot_A0JNU1 [cytoplasm] => Prostaglandin-A1 [extracellular]
   Genes: Slc22a29

1868. Organic anion transporter 5 Utilized transport
   Prostaglandin-A1 [extracellular] + 1.8638 prot_Q76M72 [cytoplasm] => Prostaglandin-A1 [cytoplasm]
   Genes: Slc22a27

1869. Organic anion transporter 5 Utilized transport (reversible)
   Prostaglandin-A1 [cytoplasm] + 1.63913 prot_Q810T7 [cytoplasm] => Prostaglandin-A1 [extracellular]
   Genes: Slc22a30

1870. Organic anion transporter 5 Utilized transport
   Prostaglandin-A1 [extracellular] + 1.82832 prot_Q8VCA0 [cytoplasm] => Prostaglandin-A1 [cytoplasm]
   Genes: Slc22a19

1871. Organic anion transporter 5 Utilized transport (reversible)
   Prostaglandin-A1 [cytoplasm] + 1.86476 prot_Q8BWE8 [cytoplasm] => Prostaglandin-A1 [extracellular]
   Genes: Slc22a28

1872. Organic anion transporter 5 Utilized transport
   Prostaglandin-A1 [extracellular] + 1.83403 prot_Q8VDE6 [cytoplasm] => Prostaglandin-A1 [cytoplasm]
   Genes: Slc22a26

1873. Organic anion transporter 5 Utilized transport
   Prostaglandin-A1 [extracellular] + 1.53505 prot_A0JNU1 [cytoplasm] => Prostaglandin-A1 [cytoplasm]
   Genes: Slc22a29

1874. Organic anion transporter 5 Utilized transport
   Prostaglandin-A1 [extracellular] + 1.63913 prot_Q810T7 [cytoplasm] => Prostaglandin-A1 [cytoplasm]
   Genes: Slc22a30

1875. Organic anion transporter 5 Utilized transport
   Prostaglandin-A1 [extracellular] + 1.86476 prot_Q8BWE8 [cytoplasm] => Prostaglandin-A1 [cytoplasm]
   Genes: Slc22a28

1876. Resistance-Nodulation-Cell Division (RND) TCDB:2.A.60.1.2 (reversible)
   Prostaglandin-B1 [cytoplasm] + Reduced Glutathione [extracellular] + Bicarbonate [extracellular] + 2.03531 prot_Q3TED0 [cytoplasm] => Prostaglandin-B1 [extracellular] + Reduced Glutathione [cytoplasm] + Bicarbonate [cytoplasm]
   Genes: Slco2a1

1877. Resistance-Nodulation-Cell Division (RND) TCDB:2.A.60.1.5
   Glutathionyl-Leuc4 [cytoplasm] + Prostaglandin-B1 [extracellular] + Bicarbonate [cytoplasm] + 0.0292857 prot_Q8BZU3 [cytoplasm] => Glutathionyl-Leuc4 [extracellular] + Prostaglandin-B1 [cytoplasm] + Bicarbonate [extracellular]
   Genes: Slco2b1

1878. Organic anion transporter 5 Utilized transport (reversible)
   Prostaglandin-B1 [cytoplasm] + 7.59607 prot_Q76M72 [cytoplasm] => Prostaglandin-B1 [extracellular]
   Genes: Slc22a27

1879. Resistance-Nodulation-Cell Division (RND) TCDB:2.A.60.1.5
   1-(S-Glutathionyl)-2,4-Dinitrobenzene [cytoplasm] + Prostaglandin-B1 [extracellular] + Bicarbonate [cytoplasm] + 0.0090418 prot_Q8BZU3 [cytoplasm] => 1-(S-Glutathionyl)-2,4-Dinitrobenzene [extracellular] + Prostaglandin-B1 [cytoplasm] + Bicarbonate [extracellular]
   Genes: Slco2b1

1880. Organic anion transporter 5 Utilized transport (reversible)
   Prostaglandin-B1 [cytoplasm] + 68.6984 prot_Q8VCA0 [cytoplasm] => Prostaglandin-B1 [extracellular]
   Genes: Slc22a19

1881. Resistance-Nodulation-Cell Division (RND) TCDB:2.A.60.1.5
   S-Glutathionyl-Ethacrynic-Acid [cytoplasm] + Prostaglandin-B1 [extracellular] + Bicarbonate [cytoplasm] + 0.0292857 prot_Q8BZU3 [cytoplasm] => S-Glutathionyl-Ethacrynic-Acid [extracellular] + Prostaglandin-B1 [cytoplasm] + Bicarbonate [extracellular]
   Genes: Slco2b1

1882. Organic anion transporter 5 Utilized transport (reversible)
   Prostaglandin-B1 [cytoplasm] + 11.2486 prot_Q8VDE6 [cytoplasm] => Prostaglandin-B1 [extracellular]
   Genes: Slc22a26

1883. Resistance-Nodulation-Cell Division (RND) TCDB:2.A.60.1.2
   Prostaglandin-B1 [extracellular] + Reduced Glutathione [cytoplasm] + Bicarbonate [cytoplasm] + 2.03531 prot_Q3TED0 [cytoplasm] => Prostaglandin-B1 [cytoplasm] + Reduced Glutathione [extracellular] + Bicarbonate [extracellular]
   Genes: Slco2a1

1884. Organic anion transporter 5 Utilized transport (reversible)
   Prostaglandin-B1 [cytoplasm] + 11.1699 prot_A0JNU1 [cytoplasm] => Prostaglandin-B1 [extracellular]
   Genes: Slc22a29

1885. Organic anion transporter 5 Utilized transport
   Prostaglandin-B1 [extracellular] + 7.59607 prot_Q76M72 [cytoplasm] => Prostaglandin-B1 [cytoplasm]
   Genes: Slc22a27

1886. Organic anion transporter 5 Utilized transport (reversible)
   Prostaglandin-B1 [cytoplasm] + 8.48004 prot_Q810T7 [cytoplasm] => Prostaglandin-B1 [extracellular]
   Genes: Slc22a30

1887. Organic anion transporter 5 Utilized transport
   Prostaglandin-B1 [extracellular] + 68.6984 prot_Q8VCA0 [cytoplasm] => Prostaglandin-B1 [cytoplasm]
   Genes: Slc22a19

1888. Organic anion transporter 5 Utilized transport (reversible)
   Prostaglandin-B1 [cytoplasm] + 3.58056 prot_Q8BWE8 [cytoplasm] => Prostaglandin-B1 [extracellular]
   Genes: Slc22a28

1889. Organic anion transporter 5 Utilized transport
   Prostaglandin-B1 [extracellular] + 11.2486 prot_Q8VDE6 [cytoplasm] => Prostaglandin-B1 [cytoplasm]
   Genes: Slc22a26

1890. Organic anion transporter 5 Utilized transport
   Prostaglandin-B1 [extracellular] + 11.1699 prot_A0JNU1 [cytoplasm] => Prostaglandin-B1 [cytoplasm]
   Genes: Slc22a29

1891. Organic anion transporter 5 Utilized transport
   Prostaglandin-B1 [extracellular] + 8.48004 prot_Q810T7 [cytoplasm] => Prostaglandin-B1 [cytoplasm]
   Genes: Slc22a30

1892. Organic anion transporter 5 Utilized transport
   Prostaglandin-B1 [extracellular] + 3.58056 prot_Q8BWE8 [cytoplasm] => Prostaglandin-B1 [cytoplasm]
   Genes: Slc22a28

1893. Resistance-Nodulation-Cell Division (RND) TCDB:2.A.60.1.2 (reversible)
   Prostaglandin-B2 [cytoplasm] + Reduced Glutathione [extracellular] + Bicarbonate [extracellular] + 2.03531 prot_Q3TED0 [cytoplasm] => Prostaglandin-B2 [extracellular] + Reduced Glutathione [cytoplasm] + Bicarbonate [cytoplasm]
   Genes: Slco2a1

1894. Resistance-Nodulation-Cell Division (RND) TCDB:2.A.60.1.5
   Glutathionyl-Leuc4 [cytoplasm] + Prostaglandin-B2 [extracellular] + Bicarbonate [cytoplasm] + 0.0292857 prot_Q8BZU3 [cytoplasm] => Glutathionyl-Leuc4 [extracellular] + Prostaglandin-B2 [cytoplasm] + Bicarbonate [extracellular]
   Genes: Slco2b1

1895. Organic anion transporter 5 Utilized transport (reversible)
   Prostaglandin-B2 [cytoplasm] + 3.28112 prot_Q76M72 [cytoplasm] => Prostaglandin-B2 [extracellular]
   Genes: Slc22a27

1896. Resistance-Nodulation-Cell Division (RND) TCDB:2.A.60.1.5
   1-(S-Glutathionyl)-2,4-Dinitrobenzene [cytoplasm] + Prostaglandin-B2 [extracellular] + Bicarbonate [cytoplasm] + 0.0090418 prot_Q8BZU3 [cytoplasm] => 1-(S-Glutathionyl)-2,4-Dinitrobenzene [extracellular] + Prostaglandin-B2 [cytoplasm] + Bicarbonate [extracellular]
   Genes: Slco2b1

1897. Organic anion transporter 5 Utilized transport (reversible)
   Prostaglandin-B2 [cytoplasm] + 20.1198 prot_Q8VCA0 [cytoplasm] => Prostaglandin-B2 [extracellular]
   Genes: Slc22a19

1898. Resistance-Nodulation-Cell Division (RND) TCDB:2.A.60.1.5
   S-Glutathionyl-Ethacrynic-Acid [cytoplasm] + Prostaglandin-B2 [extracellular] + Bicarbonate [cytoplasm] + 0.0292857 prot_Q8BZU3 [cytoplasm] => S-Glutathionyl-Ethacrynic-Acid [extracellular] + Prostaglandin-B2 [cytoplasm] + Bicarbonate [extracellular]
   Genes: Slco2b1

1899. Organic anion transporter 5 Utilized transport (reversible)
   Prostaglandin-B2 [cytoplasm] + 9.58486 prot_Q8VDE6 [cytoplasm] => Prostaglandin-B2 [extracellular]
   Genes: Slc22a26

1900. Resistance-Nodulation-Cell Division (RND) TCDB:2.A.60.1.2
   Prostaglandin-B2 [extracellular] + Reduced Glutathione [cytoplasm] + Bicarbonate [cytoplasm] + 2.03531 prot_Q3TED0 [cytoplasm] => Prostaglandin-B2 [cytoplasm] + Reduced Glutathione [extracellular] + Bicarbonate [extracellular]
   Genes: Slco2a1

1901. Organic anion transporter 5 Utilized transport (reversible)
   Prostaglandin-B2 [cytoplasm] + 2.17781 prot_A0JNU1 [cytoplasm] => Prostaglandin-B2 [extracellular]
   Genes: Slc22a29

1902. Organic anion transporter 5 Utilized transport
   Prostaglandin-B2 [extracellular] + 3.28112 prot_Q76M72 [cytoplasm] => Prostaglandin-B2 [cytoplasm]
   Genes: Slc22a27

1903. Organic anion transporter 5 Utilized transport (reversible)
   Prostaglandin-B2 [cytoplasm] + 3.06913 prot_Q810T7 [cytoplasm] => Prostaglandin-B2 [extracellular]
   Genes: Slc22a30

1904. Organic anion transporter 5 Utilized transport
   Prostaglandin-B2 [extracellular] + 20.1198 prot_Q8VCA0 [cytoplasm] => Prostaglandin-B2 [cytoplasm]
   Genes: Slc22a19

1905. Organic anion transporter 5 Utilized transport (reversible)
   Prostaglandin-B2 [cytoplasm] + 1.80357 prot_Q8BWE8 [cytoplasm] => Prostaglandin-B2 [extracellular]
   Genes: Slc22a28

1906. Organic anion transporter 5 Utilized transport
   Prostaglandin-B2 [extracellular] + 9.58486 prot_Q8VDE6 [cytoplasm] => Prostaglandin-B2 [cytoplasm]
   Genes: Slc22a26

1907. Organic anion transporter 5 Utilized transport
   Prostaglandin-B2 [extracellular] + 2.17781 prot_A0JNU1 [cytoplasm] => Prostaglandin-B2 [cytoplasm]
   Genes: Slc22a29

1908. Organic anion transporter 5 Utilized transport
   Prostaglandin-B2 [extracellular] + 3.06913 prot_Q810T7 [cytoplasm] => Prostaglandin-B2 [cytoplasm]
   Genes: Slc22a30

1909. Organic anion transporter 5 Utilized transport
   Prostaglandin-B2 [extracellular] + 1.80357 prot_Q8BWE8 [cytoplasm] => Prostaglandin-B2 [cytoplasm]
   Genes: Slc22a28

1910. Resistance-Nodulation-Cell Division (RND) TCDB:2.A.60.1.2 (reversible)
   Prostaglandin-C1 [cytoplasm] + Reduced Glutathione [extracellular] + Bicarbonate [extracellular] + 2.03531 prot_Q3TED0 [cytoplasm] => Prostaglandin-C1 [extracellular] + Reduced Glutathione [cytoplasm] + Bicarbonate [cytoplasm]
   Genes: Slco2a1

1911. Resistance-Nodulation-Cell Division (RND) TCDB:2.A.60.1.5
   Glutathionyl-Leuc4 [cytoplasm] + Prostaglandin-C1 [extracellular] + Bicarbonate [cytoplasm] + 0.0292857 prot_Q8BZU3 [cytoplasm] => Glutathionyl-Leuc4 [extracellular] + Prostaglandin-C1 [cytoplasm] + Bicarbonate [extracellular]
   Genes: Slco2b1

1912. Organic anion transporter 5 Utilized transport (reversible)
   Prostaglandin-C1 [cytoplasm] + 5.3169 prot_Q76M72 [cytoplasm] => Prostaglandin-C1 [extracellular]
   Genes: Slc22a27

1913. Resistance-Nodulation-Cell Division (RND) TCDB:2.A.60.1.5
   1-(S-Glutathionyl)-2,4-Dinitrobenzene [cytoplasm] + Prostaglandin-C1 [extracellular] + Bicarbonate [cytoplasm] + 0.0090418 prot_Q8BZU3 [cytoplasm] => 1-(S-Glutathionyl)-2,4-Dinitrobenzene [extracellular] + Prostaglandin-C1 [cytoplasm] + Bicarbonate [extracellular]
   Genes: Slco2b1

1914. Organic anion transporter 5 Utilized transport (reversible)
   Prostaglandin-C1 [cytoplasm] + 34.5316 prot_Q8VCA0 [cytoplasm] => Prostaglandin-C1 [extracellular]
   Genes: Slc22a19

1915. Resistance-Nodulation-Cell Division (RND) TCDB:2.A.60.1.5
   S-Glutathionyl-Ethacrynic-Acid [cytoplasm] + Prostaglandin-C1 [extracellular] + Bicarbonate [cytoplasm] + 0.0292857 prot_Q8BZU3 [cytoplasm] => S-Glutathionyl-Ethacrynic-Acid [extracellular] + Prostaglandin-C1 [cytoplasm] + Bicarbonate [extracellular]
   Genes: Slco2b1

1916. Organic anion transporter 5 Utilized transport (reversible)
   Prostaglandin-C1 [cytoplasm] + 7.91351 prot_Q8VDE6 [cytoplasm] => Prostaglandin-C1 [extracellular]
   Genes: Slc22a26

1917. Resistance-Nodulation-Cell Division (RND) TCDB:2.A.60.1.2
   Prostaglandin-C1 [extracellular] + Reduced Glutathione [cytoplasm] + Bicarbonate [cytoplasm] + 2.03531 prot_Q3TED0 [cytoplasm] => Prostaglandin-C1 [cytoplasm] + Reduced Glutathione [extracellular] + Bicarbonate [extracellular]
   Genes: Slco2a1

1918. Organic anion transporter 5 Utilized transport (reversible)
   Prostaglandin-C1 [cytoplasm] + 8.39626 prot_A0JNU1 [cytoplasm] => Prostaglandin-C1 [extracellular]
   Genes: Slc22a29

1919. Organic anion transporter 5 Utilized transport
   Prostaglandin-C1 [extracellular] + 5.3169 prot_Q76M72 [cytoplasm] => Prostaglandin-C1 [cytoplasm]
   Genes: Slc22a27

1920. Organic anion transporter 5 Utilized transport (reversible)
   Prostaglandin-C1 [cytoplasm] + 5.72316 prot_Q810T7 [cytoplasm] => Prostaglandin-C1 [extracellular]
   Genes: Slc22a30

1921. Organic anion transporter 5 Utilized transport
   Prostaglandin-C1 [extracellular] + 34.5316 prot_Q8VCA0 [cytoplasm] => Prostaglandin-C1 [cytoplasm]
   Genes: Slc22a19

1922. Organic anion transporter 5 Utilized transport (reversible)
   Prostaglandin-C1 [cytoplasm] + 3.63682 prot_Q8BWE8 [cytoplasm] => Prostaglandin-C1 [extracellular]
   Genes: Slc22a28

1923. Organic anion transporter 5 Utilized transport
   Prostaglandin-C1 [extracellular] + 7.91351 prot_Q8VDE6 [cytoplasm] => Prostaglandin-C1 [cytoplasm]
   Genes: Slc22a26

1924. Organic anion transporter 5 Utilized transport
   Prostaglandin-C1 [extracellular] + 8.39626 prot_A0JNU1 [cytoplasm] => Prostaglandin-C1 [cytoplasm]
   Genes: Slc22a29

1925. Organic anion transporter 5 Utilized transport
   Prostaglandin-C1 [extracellular] + 5.72316 prot_Q810T7 [cytoplasm] => Prostaglandin-C1 [cytoplasm]
   Genes: Slc22a30

1926. Organic anion transporter 5 Utilized transport
   Prostaglandin-C1 [extracellular] + 3.63682 prot_Q8BWE8 [cytoplasm] => Prostaglandin-C1 [cytoplasm]
   Genes: Slc22a28

1927. Resistance-Nodulation-Cell Division (RND) TCDB:2.A.60.1.2 (reversible)
   Prostaglandin-C2 [cytoplasm] + Reduced Glutathione [extracellular] + Bicarbonate [extracellular] + 2.03531 prot_Q3TED0 [cytoplasm] => Prostaglandin-C2 [extracellular] + Reduced Glutathione [cytoplasm] + Bicarbonate [cytoplasm]
   Genes: Slco2a1

1928. Resistance-Nodulation-Cell Division (RND) TCDB:2.A.60.1.5
   Glutathionyl-Leuc4 [cytoplasm] + Prostaglandin-C2 [extracellular] + Bicarbonate [cytoplasm] + 0.0292857 prot_Q8BZU3 [cytoplasm] => Glutathionyl-Leuc4 [extracellular] + Prostaglandin-C2 [cytoplasm] + Bicarbonate [extracellular]
   Genes: Slco2b1

1929. Organic anion transporter 5 Utilized transport (reversible)
   Prostaglandin-C2 [cytoplasm] + 3.23371 prot_Q76M72 [cytoplasm] => Prostaglandin-C2 [extracellular]
   Genes: Slc22a27

1930. Resistance-Nodulation-Cell Division (RND) TCDB:2.A.60.1.5
   1-(S-Glutathionyl)-2,4-Dinitrobenzene [cytoplasm] + Prostaglandin-C2 [extracellular] + Bicarbonate [cytoplasm] + 0.0090418 prot_Q8BZU3 [cytoplasm] => 1-(S-Glutathionyl)-2,4-Dinitrobenzene [extracellular] + Prostaglandin-C2 [cytoplasm] + Bicarbonate [extracellular]
   Genes: Slco2b1

1931. Organic anion transporter 5 Utilized transport (reversible)
   Prostaglandin-C2 [cytoplasm] + 16.7492 prot_Q8VCA0 [cytoplasm] => Prostaglandin-C2 [extracellular]
   Genes: Slc22a19

1932. Resistance-Nodulation-Cell Division (RND) TCDB:2.A.60.1.5
   S-Glutathionyl-Ethacrynic-Acid [cytoplasm] + Prostaglandin-C2 [extracellular] + Bicarbonate [cytoplasm] + 0.0292857 prot_Q8BZU3 [cytoplasm] => S-Glutathionyl-Ethacrynic-Acid [extracellular] + Prostaglandin-C2 [cytoplasm] + Bicarbonate [extracellular]
   Genes: Slco2b1

1933. Organic anion transporter 5 Utilized transport (reversible)
   Prostaglandin-C2 [cytoplasm] + 10.7706 prot_Q8VDE6 [cytoplasm] => Prostaglandin-C2 [extracellular]
   Genes: Slc22a26

1934. Resistance-Nodulation-Cell Division (RND) TCDB:2.A.60.1.2
   Prostaglandin-C2 [extracellular] + Reduced Glutathione [cytoplasm] + Bicarbonate [cytoplasm] + 2.03531 prot_Q3TED0 [cytoplasm] => Prostaglandin-C2 [cytoplasm] + Reduced Glutathione [extracellular] + Bicarbonate [extracellular]
   Genes: Slco2a1

1935. Organic anion transporter 5 Utilized transport (reversible)
   Prostaglandin-C2 [cytoplasm] + 1.93104 prot_A0JNU1 [cytoplasm] => Prostaglandin-C2 [extracellular]
   Genes: Slc22a29

1936. Organic anion transporter 5 Utilized transport
   Prostaglandin-C2 [extracellular] + 3.23371 prot_Q76M72 [cytoplasm] => Prostaglandin-C2 [cytoplasm]
   Genes: Slc22a27

1937. Organic anion transporter 5 Utilized transport (reversible)
   Prostaglandin-C2 [cytoplasm] + 2.77956 prot_Q810T7 [cytoplasm] => Prostaglandin-C2 [extracellular]
   Genes: Slc22a30

1938. Organic anion transporter 5 Utilized transport
   Prostaglandin-C2 [extracellular] + 16.7492 prot_Q8VCA0 [cytoplasm] => Prostaglandin-C2 [cytoplasm]
   Genes: Slc22a19

1939. Organic anion transporter 5 Utilized transport (reversible)
   Prostaglandin-C2 [cytoplasm] + 1.65354 prot_Q8BWE8 [cytoplasm] => Prostaglandin-C2 [extracellular]
   Genes: Slc22a28

1940. Organic anion transporter 5 Utilized transport
   Prostaglandin-C2 [extracellular] + 10.7706 prot_Q8VDE6 [cytoplasm] => Prostaglandin-C2 [cytoplasm]
   Genes: Slc22a26

1941. Organic anion transporter 5 Utilized transport
   Prostaglandin-C2 [extracellular] + 1.93104 prot_A0JNU1 [cytoplasm] => Prostaglandin-C2 [cytoplasm]
   Genes: Slc22a29

1942. Organic anion transporter 5 Utilized transport
   Prostaglandin-C2 [extracellular] + 2.77956 prot_Q810T7 [cytoplasm] => Prostaglandin-C2 [cytoplasm]
   Genes: Slc22a30

1943. Organic anion transporter 5 Utilized transport
   Prostaglandin-C2 [extracellular] + 1.65354 prot_Q8BWE8 [cytoplasm] => Prostaglandin-C2 [cytoplasm]
   Genes: Slc22a28

1944. Resistance-Nodulation-Cell Division (RND) TCDB:2.A.60.1.2 (reversible)
   Prostaglandin-D1 [cytoplasm] + Reduced Glutathione [extracellular] + Bicarbonate [extracellular] + 2.03531 prot_Q3TED0 [cytoplasm] => Prostaglandin-D1 [extracellular] + Reduced Glutathione [cytoplasm] + Bicarbonate [cytoplasm]
   Genes: Slco2a1

1945. Resistance-Nodulation-Cell Division (RND) TCDB:2.A.60.1.5
   Glutathionyl-Leuc4 [cytoplasm] + Prostaglandin-D1 [extracellular] + Bicarbonate [cytoplasm] + 0.0292857 prot_Q8BZU3 [cytoplasm] => Glutathionyl-Leuc4 [extracellular] + Prostaglandin-D1 [cytoplasm] + Bicarbonate [extracellular]
   Genes: Slco2b1

1946. Organic anion transporter 5 Utilized transport (reversible)
   Prostaglandin-D1 [cytoplasm] + 1.8638 prot_Q76M72 [cytoplasm] => Prostaglandin-D1 [extracellular]
   Genes: Slc22a27

1947. Resistance-Nodulation-Cell Division (RND) TCDB:2.A.60.1.5
   1-(S-Glutathionyl)-2,4-Dinitrobenzene [cytoplasm] + Prostaglandin-D1 [extracellular] + Bicarbonate [cytoplasm] + 0.0090418 prot_Q8BZU3 [cytoplasm] => 1-(S-Glutathionyl)-2,4-Dinitrobenzene [extracellular] + Prostaglandin-D1 [cytoplasm] + Bicarbonate [extracellular]
   Genes: Slco2b1

1948. Organic anion transporter 5 Utilized transport (reversible)
   Prostaglandin-D1 [cytoplasm] + 1.82832 prot_Q8VCA0 [cytoplasm] => Prostaglandin-D1 [extracellular]
   Genes: Slc22a19